Glyoxylate and dicarboxylate metabolism in Micrococcus luteus SK58
Subsystem of AGORA2 Micrococcus luteus SK58, a genome-scale metabolic model of Micrococcus luteus SK58, version 2.01. It holds 11 reactions and 7 genes.
Reactions are grouped by the subsystem they have in other AGORA2 strains.

reaction | equation | compartment | EC | gene rule | PMID
GLFRDO: glu-L[c]:ferredoxin oxidoreductase (transaminating) | Oxidized ferredoxin + 2 L-glutamate <-> 2-Oxoglutarate + Reduced ferredoxin + L-glutamine | cytoplasm | 1.4.7.1 | 596312.3.2187_5.peg | -
GLXS: Glyoxylate synthase, reversible | CoA + H+ + L-malate <-> Acetyl-CoA + glyoxylate + H2O | cytoplasm | 2.3.3.9 | 596312.3.1150_44.peg | -
GLXO1: Glyoxylate Oxidase | glyoxylate + H2O + NAD+ -> 2 H+ + NADH + oxalate(2-) | cytoplasm | - | HMPREF0569_RS11815 or HMPREF0569_RS04355 or HMPREF0569_RS07690 | -
HPYRI: hydroxypyruvate isomerase | 3-hydroxypyruvate <-> 2-Hydroxy-3-oxopropanoate | cytoplasm | 5.3.1.22 | HMPREF0569_RS04390 | -
KHK2: Ketohexokinase (D-Xylulose) | ATP + D-xylulose -> ADP + H+ + D-Xylulose 1-phosphate | cytoplasm | 2.7.1.5 | - | -
FBA4: D-Fructose 1-Phosphate D-Glyceraldehyde-3-Phosphate-Lyase | D-Xylulose 1-phosphate <-> Dihydroxyacetone phosphate + glycolaldehyde | cytoplasm | 4.1.2.19 | - | -
GCALDDr: Glycolaldehyde dehydrogenase | glycolaldehyde + H2O + NAD+ <-> glycolate + 2 H+ + NADH | cytoplasm | 1.2.1.21 | - | -
GLYCTO1: Glycolate oxidase | glycolate + O2 -> glyoxylate + Hydrogen peroxide | cytoplasm | 1.1.3.15 | HMPREF0569_RS04155 and unknown gene | -
GLYCTO2: Glycolate oxidase | glycolate + Ubiquinone-8 -> glyoxylate + Ubiquinol-8 | cytoplasm | 1.1.3.15 | unknown genes and HMPREF0569_RS04155 | -
GLYCTO3: Glycolate oxidase | glycolate + Menaquinone 8 -> glyoxylate + Menaquinol 8 | cytoplasm | 1.1.3.15 | unknown gene and HMPREF0569_RS04155 and unknown gene | -
GLYCTO4: Glycolate oxidase | 2-Demethylmenaquinone 8 + glycolate -> 2-Demethylmenaquinol 8 + glyoxylate | cytoplasm | 1.1.3.15 | HMPREF0569_RS04155 and unknown genes | -

Genes: 596312.3.2187_5.peg, HMPREF0569_RS11815, HMPREF0569_RS04355, HMPREF0569_RS07690, 596312.3.1150_44.peg, HMPREF0569_RS04155, HMPREF0569_RS04390